Galactose metabolism in Bacteroides xylanisolvens SD CC 1b
Subsystem of AGORA2 Bacteroides xylanisolvens SD CC 1b, a genome-scale metabolic model of Bacteroides xylanisolvens SD CC 1b, version 2.01. It holds 5 reactions and 37 genes.

1. b-galactosidase, EC 3.2.1.23
   H2O + Lactose => D-Galactose + D-glucose  (cytosol)
   Genes: (702447.3.peg.1150 and 702447.3.peg.542) or 702447.3.peg.1153 or 702447.3.peg.1180 or (702447.3.peg.1252 and 702447.3.peg.144 and 702447.3.peg.158 and 702447.3.peg.2027 and 702447.3.peg.2417 and 702447.3.peg.3639 and 702447.3.peg.4550) or (702447.3.peg.1266 and 702447.3.peg.171 and 702447.3.peg.2101 and 702447.3.peg.2102 and 702447.3.peg.3103 and 702447.3.peg.3312 and 702447.3.peg.3393 and 702447.3.peg.3690 and 702447.3.peg.400 and 702447.3.peg.4007 and 702447.3.peg.401) or 702447.3.peg.1551 or (702447.3.peg.1817 and 702447.3.peg.2065 and 702447.3.peg.3456 and 702447.3.peg.3643 and 702447.3.peg.3644) or (702447.3.peg.2824 and 702447.3.peg.31 and 702447.3.peg.3102) or 702447.3.peg.3069 or 702447.3.peg.3723

2. Galactokinase, EC 2.7.1.6
   ATP + D-Galactose => ADP + D-galactopyranose 1-phosphate + H+  (cytosol)
   Genes: 702447.3.peg.2589

3. UDPglucose-Hexose-1-Phosphate Uridylyltransferase, EC 2.7.7.12
   D-galactopyranose 1-phosphate + UDPglucose <=> D-Glucose 1-phosphate + UDP-D-galactose(2-)  (cytosol)

4. UTP-Glucose-1-Phosphate Uridylyltransferase, EC 2.7.7.9
   D-Glucose 1-phosphate + H+ + UTP <=> Diphosphate + UDPglucose  (cytosol)

5. UDPglucose 4-Epimerase, EC 5.1.3.2
   UDPglucose <=> UDP-D-galactose(2-)  (cytosol)
   Genes: 702447.3.peg.1854 or 702447.3.peg.4805 or 702447.3.peg.760

Genes: 702447.3.peg.2589, 702447.3.peg.1150, 702447.3.peg.542, 702447.3.peg.1153, 702447.3.peg.1180, 702447.3.peg.1252, 702447.3.peg.144, 702447.3.peg.158, 702447.3.peg.2027, 702447.3.peg.2417, 702447.3.peg.3639, 702447.3.peg.4550, 702447.3.peg.1266, 702447.3.peg.171, 702447.3.peg.2101, 702447.3.peg.2102, 702447.3.peg.3103, 702447.3.peg.3312, 702447.3.peg.3393, 702447.3.peg.3690, 702447.3.peg.400, 702447.3.peg.4007, 702447.3.peg.401, 702447.3.peg.1551, 702447.3.peg.1817, 702447.3.peg.2065, 702447.3.peg.3456, 702447.3.peg.3643, 702447.3.peg.3644, 702447.3.peg.2824, 702447.3.peg.31, 702447.3.peg.3102, 702447.3.peg.3069, 702447.3.peg.3723, 702447.3.peg.1854, 702447.3.peg.4805, 702447.3.peg.760